A KEGG organism pathway
Organism: Streptococcus pneumoniae SPN034183 (serotype 3) (Prokaryotes > Bacteria > Bacilli > Streptococcus)
Projected from a reference pathway through KEGG orthologs, so not all of it need apply to this organism.

[Reaction sequence 1 (genes listed for only part of it)]
1) CO2 + D-Ribulose 1,5-bisphosphate => 3-Phospho-D-glycerate. Reaction R00024. No gene is listed for this step.
2) 3-Phospho-D-glycerate => 3-Phospho-D-glyceroyl phosphate. ATP + 3-Phospho-D-glycerate <=> ADP + 3-Phospho-D-glyceroyl phosphate (R01512, EC 2.7.2.3). Catalysed by phosphoglycerate kinase: pgk (SPN034183_04660).
3) 3-Phospho-D-glyceroyl phosphate => D-Glyceraldehyde 3-phosphate. D-Glyceraldehyde 3-phosphate + Orthophosphate + NAD+ <=> 3-Phospho-D-glyceroyl phosphate + NADH + H+ (R01061, EC 1.2.1.12). Catalysed by glyceraldehyde 3-phosphate dehydrogenase (phosphorylating): plr (SPN034183_17750).
4) D-Glyceraldehyde 3-phosphate <=> Glycerone phosphate (R01015, EC 5.3.1.1). Catalysed by triosephosphate isomerase (TIM): tpi (SPN034183_13820).
5) D-Glyceraldehyde 3-phosphate + Glycerone phosphate => D-Fructose 1,6-bisphosphate. D-Fructose 1,6-bisphosphate <=> Glycerone phosphate + D-Glyceraldehyde 3-phosphate (R01068, EC 4.1.2.13). Catalysed by fructose-bisphosphate aldolase, class II: fba (SPN034183_05550).
6) D-Fructose 1,6-bisphosphate => D-Fructose 6-phosphate. Reaction R00762. No gene is listed for this step.
7) D-Fructose 6-phosphate + D-Glyceraldehyde 3-phosphate <=> D-Erythrose 4-phosphate + D-Xylulose 5-phosphate (R01067, EC 2.2.1.1). Catalysed by transketolase: SPN034183_09570, SPN034183_09580, SPN034183_14160, tkt (SPN034183_17910), SPN034183_18830, SPN034183_18840.
8) D-Erythrose 4-phosphate + Glycerone phosphate => Sedoheptulose 1,7-bisphosphate. Sedoheptulose 1,7-bisphosphate <=> Glycerone phosphate + D-Erythrose 4-phosphate (R01829, EC 4.1.2.13). Catalysed by fructose-bisphosphate aldolase, class II: fba.
9) From the product of step 7: D-Erythrose 4-phosphate + D-Fructose 6-phosphate => Sedoheptulose 7-phosphate + D-Glyceraldehyde 3-phosphate. Reaction R08575. No gene is listed for this step.
10) From the product of step 8: Sedoheptulose 1,7-bisphosphate => Sedoheptulose 7-phosphate. Reaction R01845. No gene is listed for this step.
11) Sedoheptulose 7-phosphate + D-Glyceraldehyde 3-phosphate <=> D-Ribose 5-phosphate + D-Xylulose 5-phosphate (R01641, EC 2.2.1.1). Catalysed by transketolase: SPN034183_09570, SPN034183_09580, SPN034183_14160, tkt, SPN034183_18830, SPN034183_18840.
12) D-Ribose 5-phosphate <=> D-Ribulose 5-phosphate (R01056, EC 5.3.1.6). Catalysed by ribose 5-phosphate isomerase A: rpiA (SPN034183_07430).
13) From the product of step 11: D-Xylulose 5-phosphate => D-Ribulose 5-phosphate. D-Ribulose 5-phosphate <=> D-Xylulose 5-phosphate (R01529, EC 5.1.3.1). Catalysed by ribulose-phosphate 3-epimerase: rpe (SPN034183_17450).
14) D-Ribulose 5-phosphate => D-Ribulose 1,5-bisphosphate. Reaction R01523. No gene is listed for this step.

[Further reactions]
Phosphoenolpyruvate => Oxaloacetate. Orthophosphate + Oxaloacetate <=> H2O + Phosphoenolpyruvate + CO2 (R00345, EC 4.1.1.31). Catalysed by phosphoenolpyruvate carboxylase: ppc (SPN034183_09790).

The pathway described above: Carbon fixation in photosynthetic organisms - Streptococcus pneumoniae SPN034183 (serotype 3)
KEGG pathway spnu00710
Class: Metabolism > Energy metabolism
